Metabolic pathways - Nannospalax galili (Upper Galilee mountains blind mole rat) (part 12 of 14)
KEGG pathway ngi01100
Organism: Nannospalax galili (Upper Galilee mountains blind mole rat) (Eukaryotes > Animals > Mammals > Rodents)
Genes are placed on KEGG's reference pathway by orthology. The organism may not use every step.

## Further reactions
* nLc5Cer <=> nLc6Cer. UDP-D-galactose + nLc5Cer <=> UDP + nLc6Cer (R06033, EC 2.4.1.-). Catalysed by beta-1,4-galactosyltransferase 1: B4galt1; beta-1,4-galactosyltransferase 3: B4galt3; beta-1,4-galactosyltransferase 4: B4galt4.
* nLc6Cer <=> (Gal)3 (Glc)1 (GlcNAc)3 (Cer)1. UDP-N-acetyl-D-glucosamine + nLc6Cer <=> UDP + G00077 (R06189, EC 2.4.1.150). Catalysed by N-acetyllactosaminide beta-1,6-N-acetylglucosaminyltransferase: Gcnt2 (103732899), 103732948.
* Paragloboside <=> IV3Gala-nLc4-Cer. UDP-D-galactose + Paragloboside <=> UDP + IV3Gala-nLc4-Cer (R05978, EC 2.4.1.87). Catalysed by N-acetyllactosaminide 3-alpha-galactosyltransferase: 103734487.
* IV3Gala-nLc4-Cer <=> Type II B antigen. GDP-L-fucose + IV3Gala-nLc4-Cer <=> GDP + Type II B antigen (R06027, EC 2.4.1.-). Catalysed by galactoside 2-L-fucosyltransferase 1/2: 103743624, 103743625, Fut1.
* Type II B antigen <=> III3,IV2Fuca,IV3Gala-nLc4-Cer. Type II B antigen + GDP-L-fucose <=> III3,IV2Fuca,IV3Gala-nLc4-Cer + GDP (R13174, EC 2.4.1.65). Catalysed by galactoside 3(4)-fucosyltransferase 3: 103737200.
* Paragloboside <=> IV2Fuc-nLc4Cer. GDP-L-fucose + Paragloboside <=> GDP + IV2Fuc-nLc4Cer (R06024, EC 2.4.1.69). Catalysed by galactoside 2-L-fucosyltransferase 1/2: 103743624, 103743625, Fut1.
* IV2Fuc-nLc4Cer <=> Type II B antigen. UDP-D-galactose + IV2Fuc-nLc4Cer <=> UDP + Type II B antigen (R06029, EC 2.4.1.37). Catalysed by histo-blood group ABO system transferase: Abo.
* IV2Fuc-nLc4Cer <=> III3,IV2Fuc-nLc4Cer. GDP-L-fucose + IV2Fuc-nLc4Cer <=> GDP + III3,IV2Fuc-nLc4Cer (R06095, EC 2.4.1.152, 2.4.1.65, 2.4.1.-). Catalysed by galactoside 3(4)-fucosyltransferase 3: 103737200; 4-galactosyl-N-acetylglucosaminide 3-alpha-L-fucosyltransferase: Fut9 (103739272); galactoside alpha-1,3-fucosyltransferase 4: Fut4 (103725813).
* Paragloboside <=> III3Fuc-nLc4Cer. GDP-L-fucose + Paragloboside <=> GDP + III3Fuc-nLc4Cer (R06025, EC 2.4.1.152, 2.4.1.65, 2.4.1.-). Catalysed by galactoside 3(4)-fucosyltransferase 3: 103737200; 4-galactosyl-N-acetylglucosaminide 3-alpha-L-fucosyltransferase: Fut9; galactoside alpha-1,3-fucosyltransferase 4: Fut4.
* Paragloboside <=> IV4Gala-nLc4-Cer. UDP-D-galactose + Paragloboside <=> UDP + IV4Gala-nLc4-Cer (R11375, EC 2.4.1.228). Catalysed by lactosylceramide 4-alpha-galactosyltransferase: A4galt.
* Paragloboside <=> PX2. UDP-N-acetyl-D-galactosamine + Paragloboside <=> UDP + PX2 (R11378, EC 2.4.1.79). Catalysed by galactosylgalactosylglucosylceramide beta-D-acetylgalactosaminyltransferase: B3galnt1.
* L-Fucose <=> L-Fucono-1,5-lactone. L-Fucose + NAD+ <=> L-Fucono-1,5-lactone + NADH + H+ (R08926, EC 1.1.1.122). Catalysed by D-threo-aldose 1-dehydrogenase: Hsd17b14.
* Dolichyl diphosphate <=> Dolichyl phosphate. Dolichyl diphosphate + H2O <=> Dolichyl phosphate + Orthophosphate (R01004, EC 3.6.1.43). Catalysed by dolichyldiphosphatase: Dolpp1 (103727910).
* Peptide <=> L-Proline. Peptide + H2O <=> L-Proline + Peptide (R00135, EC 3.4.11.5). Catalysed by cytosol aminopeptidase: Lap3.
* Pyridoxal <=> Pyridoxal phosphate. Pyridoxal phosphate + H2O <=> Pyridoxal + Orthophosphate (R00173, EC 3.1.3.74). Catalysed by pyridoxal phosphatase: Pdxp; pyridoxal phosphate phosphatase PHOSPHO2: Phospho2, 103741821.
* P1,P3-Bis(5'-adenosyl) triphosphate <=> ADP. P1,P3-Bis(5'-adenosyl) triphosphate + H2O <=> ADP + AMP (R00187, EC 3.6.1.29). Catalysed by bis(5'-adenosyl)-triphosphatase: Fhit (103729434); ectonucleotide pyrophosphatase/phosphodiesterase family member 4: Enpp4 (103744876).
* 4-Hydroxy-2-oxoglutarate <=> Glyoxylate. 4-Hydroxy-2-oxoglutarate <=> Pyruvate + Glyoxylate (R00470, EC 4.1.3.16). Catalysed by 4-hydroxy-2-oxoglutarate aldolase: Hoga1.
* L-Asparagine <=> L-Aspartate. L-Asparagine + H2O <=> L-Aspartate + Ammonia (R00485, EC 3.5.1.1). Catalysed by L-asparaginase / beta-aspartyl-peptidase: Asrgl1 (103737690).
* L-Asparagine <=> L-Aspartate. ATP + L-Aspartate + L-Glutamine + H2O <=> AMP + Diphosphate + L-Asparagine + L-Glutamate (R00578, EC 6.3.5.4). Catalysed by asparagine synthase (glutamine-hydrolysing): Asns (103751707).
* ITP <=> IDP. ITP + H2O <=> IDP + Orthophosphate (R00719, EC 3.6.1.5). Catalysed by apyrase: Entpd8, Entpd1, Entpd3.
* IDP <=> IMP. IDP + H2O <=> IMP + Orthophosphate (R00961, EC 3.6.1.5, 3.6.1.6, 3.6.1.64). Catalysed by apyrase: Entpd8, Entpd1, Entpd3; ectonucleoside triphosphate diphosphohydrolase 5/6: Entpd5, Entpd6; soluble calcium-activated nucleotidase 1: Cant1; ectonucleoside triphosphate diphosphohydrolase 4: Entpd4; U8 snoRNA-decapping enzyme: 103727278, 103727286.
* ITP <=> IMP. ITP + H2O <=> IMP + Diphosphate (R00720, EC 3.6.1.66). Catalysed by XTP/dITP diphosphohydrolase: Itpa.
* ITP <=> IDP. ATP + IDP <=> ADP + ITP (R00722, EC 2.7.4.6). Catalysed by nucleoside-diphosphate kinase: Nme7, Nme1, Nme2, Nme4, Nme6, Nme3; adenylate/nucleoside-diphosphate kinase: Ak9.
* Ethanol <=> Acetaldehyde. Ethanol + NADP+ <=> Acetaldehyde + NADPH + H+ (R00746, EC 1.1.1.2). Catalysed by alcohol dehydrogenase (NADP+): 103728426, Akr1a1.
* Ethanol <=> Acetaldehyde. Ethanol + NAD+ <=> Acetaldehyde + NADH + H+ (R00754, EC 1.1.1.1). Catalysed by S-(hydroxymethyl)glutathione dehydrogenase / alcohol dehydrogenase: Adh5; alcohol dehydrogenase 1/7: Adh1c, 103728080; alcohol dehydrogenase 6: 103728050; alcohol dehydrogenase 4: Adh4.
* D-Sorbitol <=> D-Fructose. D-Sorbitol + NAD+ <=> D-Fructose + NADH + H+ (R00875, EC 1.1.1.14). Catalysed by L-iditol 2-dehydrogenase: Sord.
* beta-Alanyl-L-arginine <=> beta-Alanine. ATP + L-Arginine + beta-Alanine <=> ADP + Orthophosphate + beta-Alanyl-L-arginine (R00912, EC 6.3.2.11). Catalysed by carnosine synthase: Carns1.
* P1,P4-Bis(5'-uridyl) tetraphosphate <=> UTP. P1,P4-Bis(5'-uridyl) tetraphosphate + H2O <=> UTP + UMP (R00969, EC 3.6.1.17). Catalysed by bis(5'-nucleosidyl)-tetraphosphatase: Nudt2.
* Dolichyl phosphate D-mannose <=> GDP-mannose + Dolichyl phosphate. GDP-mannose + Dolichyl phosphate <=> GDP + Dolichyl phosphate D-mannose (R01009, EC 2.4.1.83). Catalysed by dolichol-phosphate mannosyltransferase: Dpm1 (103735765), 103744853; dolichol phosphate-mannose biosynthesis regulatory protein: Dpm2; dolichol-phosphate mannosyltransferase subunit 3: Dpm3 (103751051).
* ADP-ribose <=> D-Ribose 5-phosphate. ADP-ribose + H2O <=> AMP + D-Ribose 5-phosphate (R01054, EC 3.6.1.13, 3.6.1.53, 3.6.1.-). Catalysed by ADP-ribose diphosphatase: 108491232; manganese-dependent ADP-ribose/CDP-alcohol diphosphatase: Adprm (103752060); ADP-ribose diphosphatase / 8-oxo-dGDP phosphatase / ADP-D-ribose pyrophosphorylase: Nudt5 (103738702); ADP-ribose diphosphatase: Nudt9 (103748960).
* Histamine <=> L-Histidine. L-Histidine <=> Histamine + CO2 (R01167, EC 4.1.1.22). Catalysed by histidine decarboxylase: Hdc (103733044).
* P1,P4-Bis(5'-guanosyl) tetraphosphate <=> GTP. P1,P4-Bis(5'-guanosyl) tetraphosphate + H2O <=> GTP + GMP (R01232, EC 3.6.1.17). Catalysed by bis(5'-nucleosidyl)-tetraphosphatase: Nudt2.
* 2-Oxosuccinamate <=> Oxaloacetate. 2-Oxosuccinamate + H2O <=> Oxaloacetate + Ammonia (R00348, EC 3.5.1.3). Catalysed by omega-amidase: Nit2.
* Acyl-[acyl-carrier protein] <=> trans-2,3-Dehydroacyl-[acyl-carrier protein]. Acyl-[acyl-carrier protein] + NADP+ <=> trans-2,3-Dehydroacyl-[acyl-carrier protein] + NADPH + H+ (R01404, EC 1.3.1.-). Catalysed by fatty acid synthase, animal type: Fasn; mitochondrial enoyl-[acyl-carrier protein] reductase / trans-2-enoyl-CoA reductase: Mecr.
* D-Xylose <=> D-Xylonolactone. D-Xylose + NADP+ <=> D-Xylonolactone + NADPH + H+ (R01430, EC 1.1.1.179). Catalysed by dihydrodiol dehydrogenase / D-xylose 1-dehydrogenase (NADP): Dhdh (103743638).
* D-Xylose <=> Xylitol. Xylitol + NADP+ <=> D-Xylose + NADPH + H+ (R01431, EC 1.1.1.21). Catalysed by aldehyde reductase: Akr1b10, Akr1b1.
* Cob(I)alamin <=> Cobamide coenzyme. ATP + Cob(I)alamin <=> Triphosphate + Cobamide coenzyme (R01492, EC 2.5.1.17). Catalysed by cob(I)alamin adenosyltransferase: Mmab.
* Deoxycytidine <=> dCMP. dCMP + H2O <=> Deoxycytidine + Orthophosphate (R01664, EC 3.1.3.5, 3.1.3.89). Catalysed by 5'-nucleotidase: 103724587, Nt5c1b, Nt5c, Nt5c1a, Nt5dc4, Nt5m, Nt5c2; 5'-deoxynucleotidase: Hddc2; 5'-nucleotidase: Nt5e.
* Deoxycytidine <=> dCMP. ATP + Deoxycytidine <=> ADP + dCMP (R01666, EC 2.7.1.74). Catalysed by deoxycitidine/deoxyadenosine/deoxyguanosine kinase: Dck.
* Butanoic acid <=> Butanoyl-CoA. ATP + Butanoic acid + CoA <=> AMP + Diphosphate + Butanoyl-CoA (R01176, EC 6.2.1.2). Catalysed by medium-chain acyl-CoA synthetase: Acsm3 (103742760), Acsm4 (103742762), Acsm2a (103742764), Acsm5 (103742767); medium-chain acyl-CoA ligase / lipoate-activating enzyme: Acsm1 (103742763).
* Pyridoxal <=> 4-Pyridoxate. Pyridoxal + Oxygen + H2O <=> 4-Pyridoxate + Hydrogen peroxide (R01709, EC 1.2.3.1). Catalysed by aldehyde oxidase: 103734373, 103734384, Aox1, 103734495.
* Pyridoxal <=> Pyridoxamine. Pyridoxamine + H2O + Oxygen <=> Pyridoxal + Ammonia + Hydrogen peroxide (R01710, EC 1.4.3.5). Catalysed by pyridoxamine 5'-phosphate oxidase: Pnpo.
* Pyridoxal <=> Pyridoxine. Pyridoxine + Oxygen <=> Pyridoxal + Hydrogen peroxide (R01711, EC 1.4.3.5). Catalysed by pyridoxamine 5'-phosphate oxidase: Pnpo.
* (R)-S-Lactoylglutathione <=> (R)-Lactate. (R)-S-Lactoylglutathione + H2O <=> Glutathione + (R)-Lactate (R01736, EC 3.1.2.6). Catalysed by hydroxyacylglutathione hydrolase: Hagh (103752436).
* D-Sorbitol <=> alpha-D-Glucose. D-Sorbitol + NADP+ <=> alpha-D-Glucose + NADPH + H+ (R01787, EC 1.1.1.21). Catalysed by aldehyde reductase: Akr1b10, Akr1b1.
* Sedoheptulose <=> Sedoheptulose 7-phosphate. ATP + Sedoheptulose <=> ADP + Sedoheptulose 7-phosphate (R01844, EC 2.7.1.14). Catalysed by sedoheptulokinase: Shpk (103751981).
* D-Glucosamine <=> D-Glucosamine 6-phosphate. ATP + D-Glucosamine <=> ADP + D-Glucosamine 6-phosphate (R01961, EC 2.7.1.1). Catalysed by hexokinase: Hk2, Hk1, Hkdc1, Hk3.
* Histamine <=> Imidazole-4-acetaldehyde. Histamine + Oxygen + H2O <=> Imidazole-4-acetaldehyde + Ammonia + Hydrogen peroxide (R02150, EC 1.4.3.22). Catalysed by diamine oxidase: 103745300, 103745301, 103745358, 103745360, 103745361.
* Imidazole-4-acetaldehyde <=> Imidazole-4-acetate. Imidazole-4-acetaldehyde + NAD+ + H2O <=> Imidazole-4-acetate + NADH + H+ (R04065, EC 1.2.1.3). Catalysed by aldehyde dehydrogenase (NAD+): Aldh3a2, Aldh16a1, Aldh2, Aldh1b1; aldehyde dehydrogenase family 9 member A1: Aldh9a1; aldehyde dehydrogenase family 7 member A1: Aldh7a1.
* Histamine <=> N-Methylhistamine. S-Adenosyl-L-methionine + Histamine <=> S-Adenosyl-L-homocysteine + N-Methylhistamine (R02155, EC 2.1.1.8). Catalysed by histamine N-methyltransferase: Hnmt (103726551).
* N-Methylhistamine <=> Methylimidazole acetaldehyde. N-Methylhistamine + H2O + Oxygen <=> Methylimidazole acetaldehyde + Ammonia + Hydrogen peroxide (R04674, EC 1.4.3.22, 1.4.3.4). Catalysed by monoamine oxidase: Maob, Maoa; diamine oxidase: 103745300, 103745301, 103745358, 103745360, 103745361.
* Methylimidazole acetaldehyde <=> Methylimidazoleacetic acid. Methylimidazole acetaldehyde + NAD+ + H2O <=> Methylimidazoleacetic acid + NADH + H+ (R04996, EC 1.2.1.5). Catalysed by aldehyde dehydrogenase (NAD(P)+): Aldh3a1, Aldh3b1, 103749592.
* 5alpha-Pregnane-3,20-dione <=> Progesterone. 5alpha-Pregnane-3,20-dione + NADP+ <=> Progesterone + NADPH + H+ (R02208, EC 1.3.1.22). Catalysed by 3-oxo-5-alpha-steroid 4-dehydrogenase 1: Srd5a1; 3-oxo-5-alpha-steroid 4-dehydrogenase 2: Srd5a2; 3-oxo-5-alpha-steroid 4-dehydrogenase 3 / polyprenol reductase: Srd5a3.
* Prostaglandin H2 <=> Prostaglandin G2. Prostaglandin H2 + Acceptor + H2O <=> Prostaglandin G2 + Reduced acceptor (R00073, EC 1.14.99.1). Catalysed by prostaglandin-endoperoxide synthase 1: Ptgs1 (103734478); prostaglandin-endoperoxide synthase 2: Ptgs2 (103726651).
* Prostaglandin G2 <=> Arachidonate. Arachidonate + 2 Oxygen <=> Prostaglandin G2 (R01590, EC 1.14.99.1). Catalysed by prostaglandin-endoperoxide synthase 1: Ptgs1; prostaglandin-endoperoxide synthase 2: Ptgs2.
* Arachidonate <=> Phosphatidylcholine. Phosphatidylcholine + H2O <=> 1-Acyl-sn-glycero-3-phosphocholine + Arachidonate (R01317, EC 3.1.1.4). Catalysed by secretory phospholipase A2: Pla2g2e, Pla2g2a, Pla2g5, Pla2g2d, Pla2g2f, Pla2g2c, Pla2g10, Pla2g12b, Pla2g1b, Pla2g3, Pla2g12a; phospholipase B1, membrane-associated: Plb1; cytosolic phospholipase A2: Pla2g4a, Pla2g4c, Pla2g4b, Pla2g4e, Pla2g4d, Pla2g4f; calcium-independent phospholipase A2: Pla2g6; HRAS-like suppressor 3: 103735074.
* Arachidonate <=> 12(S)-HPETE. Arachidonate + Oxygen <=> 12(S)-HPETE (R01596, EC 1.13.11.31). Catalysed by arachidonate 12-lipoxygenase: Alox12 (103752172), 103752176.
* 12(S)-HPETE <=> Hepoxilin A3 (R07039, EC 5.4.4.7). Catalysed by hydroperoxy icosatetraenoate dehydratase/isomerase: Aloxe3 (103752100).
* 12(S)-HPETE <=> Hepoxilin B3 (R07040, EC 5.4.4.7). Catalysed by hydroperoxy icosatetraenoate dehydratase/isomerase: Aloxe3.
* Arachidonate <=> 12(R)-HPETE. Arachidonate + Oxygen <=> 12(R)-HPETE (R07038, EC 1.13.11.-). Catalysed by arachidonate 12-lipoxygenase (R-type): Alox12b (103752101).
* Arachidonate <=> 14,15-EET. Arachidonate + Oxygen + NADPH + H+ <=> 14,15-EET + NADP+ + H2O (R07048, EC 1.14.14.1). Catalysed by cytochrome P450 family 2 subfamily B: 103734444, 103734445; cytochrome P450 family 2 subfamily C: 103729081, 103732440, 103732443, 103732444, 103732445, 103732447, 103744062, 103749112, 103752530; cytochrome P450 family 2 subfamily J: 103730878, 103730879, 103730880, 103737136.
* 14,15-EET <=> 14,15-DHET. 14,15-EET + H2O <=> 14,15-DHET (R07108, EC 3.3.2.10). Catalysed by soluble epoxide hydrolase / lipid-phosphate phosphatase: Ephx2.
* Arachidonate <=> 11,12-EET. Arachidonate + Oxygen + NADPH + H+ <=> 11,12-EET + NADP+ + H2O (R07050, EC 1.14.14.1). Catalysed by cytochrome P450 family 2 subfamily B: 103734444, 103734445; cytochrome P450 family 2 subfamily C: 103729081, 103732440, 103732443, 103732444, 103732445, 103732447, 103744062, 103749112, 103752530; cytochrome P450 family 2 subfamily J: 103730878, 103730879, 103730880, 103737136; long-chain fatty acid omega-monooxygenase: 103740657.
* 11,12-EET <=> 11,12-DHET. 11,12-EET + H2O <=> 11,12-DHET (R07109, EC 3.3.2.10). Catalysed by soluble epoxide hydrolase / lipid-phosphate phosphatase: Ephx2.
* Arachidonate <=> 8,9-EET. Arachidonate + Oxygen + NADPH + H+ <=> 8,9-EET + NADP+ + H2O (R07051, EC 1.14.14.1). Catalysed by cytochrome P450 family 2 subfamily B: 103734444, 103734445; cytochrome P450 family 2 subfamily C: 103729081, 103732440, 103732443, 103732444, 103732445, 103732447, 103744062, 103749112, 103752530; cytochrome P450 family 2 subfamily J: 103730878, 103730879, 103730880, 103737136.
* 8,9-EET <=> 8,9-DHET. 8,9-EET + H2O <=> 8,9-DHET (R07110, EC 3.3.2.10). Catalysed by soluble epoxide hydrolase / lipid-phosphate phosphatase: Ephx2.
* Arachidonate <=> 5,6-EET. Arachidonate + Oxygen + NADPH + H+ <=> 5,6-EET + NADP+ + H2O (R07052, EC 1.14.14.1). Catalysed by cytochrome P450 family 2 subfamily B: 103734444, 103734445; cytochrome P450 family 2 subfamily C: 103729081, 103732440, 103732443, 103732444, 103732445, 103732447, 103744062, 103749112, 103752530; cytochrome P450 family 2 subfamily J: 103730878, 103730879, 103730880, 103737136.
* 5,6-EET <=> 5,6-DHET. 5,6-EET + H2O <=> 5,6-DHET (R07111, EC 3.3.2.10). Catalysed by soluble epoxide hydrolase / lipid-phosphate phosphatase: Ephx2.
* Arachidonate <=> 8(S)-HPETE. Arachidonate + Oxygen <=> 8(S)-HPETE (R07053, EC 1.13.11.-). Catalysed by arachidonate 15-lipoxygenase (second type) / 8-lipoxygenase (S-type): Alox15b (103752102).
* Prostaglandin H2 <=> Prostaglandin I2 (R02267, EC 5.3.99.4). Catalysed by prostacyclin synthase: Ptgis (103735556).
* Prostaglandin D2 <=> Prostaglandin H2. Prostaglandin H2 <=> Prostaglandin D2 (R02266, EC 5.3.99.2). Catalysed by prostaglandin-H2 D-isomerase: Ptgds (103741183); prostaglandin-H2 D-isomerase / glutathione transferase: Hpgds.
* Thromboxane A2 <=> Prostaglandin H2. Prostaglandin H2 <=> Thromboxane A2 (R02268, EC 5.3.99.5). Catalysed by thromboxane-A synthase: Tbxas1 (103726097).
* Nicotinamide-beta-riboside <=> Nicotinamide. Nicotinamide-beta-riboside + Orthophosphate <=> Nicotinamide + alpha-D-Ribose 1-phosphate (R02294, EC 2.4.2.1). Catalysed by purine-nucleoside phosphorylase: Pnp.
* Nicotinamide-beta-riboside <=> Nicotinamide D-ribonucleotide. Nicotinamide D-ribonucleotide + H2O <=> Nicotinamide-beta-riboside + Orthophosphate (R02323, EC 3.1.3.5). Catalysed by 5'-nucleotidase: 103724587, Nt5c1b, Nt5c, Nt5c1a, Nt5dc4, Nt5m, Nt5c2; 5'-nucleotidase: Nt5e.
* Nicotinamide D-ribonucleotide <=> NAD+. NAD+ + H2O <=> AMP + Nicotinamide D-ribonucleotide (R00103, EC 3.6.1.22, 3.6.1.9). Catalysed by ectonucleotide pyrophosphatase/phosphodiesterase family member 1/3: Enpp1, Enpp3; NAD+ diphosphatase: Nudt13, Nudt12.
* Nicotinamide D-ribonucleotide <=> NAD+. ATP + Nicotinamide D-ribonucleotide <=> Diphosphate + NAD+ (R00137, EC 2.7.7.1, 2.7.7.18). Catalysed by nicotinamide mononucleotide adenylyltransferase: Nmnat2, 103728314, Nmnat1, 103746028.
* Nicotinamide D-ribonucleotide <=> Nicotinamide. Nicotinamide D-ribonucleotide + Diphosphate <=> Nicotinamide + 5-Phospho-alpha-D-ribose 1-diphosphate (R01271, EC 2.4.2.12). Catalysed by nicotinamide phosphoribosyltransferase: Nampt (103732185), 103743693.
* Nicotinamide-beta-riboside <=> Nicotinamide D-ribonucleotide. ATP + Nicotinamide-beta-riboside <=> ADP + Nicotinamide D-ribonucleotide (R02324, EC 2.7.1.22). Catalysed by nicotinamide/nicotinate riboside kinase: Nmrk2, Nmrk1.
* Bilirubin <=> Bilirubin beta-diglucuronide. 2 UDP-glucuronate + Bilirubin <=> 2 UDP + Bilirubin beta-diglucuronide (R02389, EC 2.4.1.17). Catalysed by glucuronosyltransferase: 103725531, 103725532, 103731120, 103731152, 103731167, 103731173, 103731320, 103733793, 103735258, 103739357, 103739359, 103739868, 103741264, 103742355, 108490920.
* Bilirubin <=> Biliverdin. Bilirubin + NAD+ <=> Biliverdin + NADH + H+ (R02391, EC 1.3.1.24). Catalysed by biliverdin reductase: Blvra (103733050); biliverdin reductase / flavin reductase: Blvrb (103750766).
* Bilirubin <=> Biliverdin. Bilirubin + NADP+ <=> Biliverdin + NADPH + H+ (R02393, EC 1.3.1.24). Catalysed by biliverdin reductase: Blvra; biliverdin reductase / flavin reductase: Blvrb.
* Cysteamine <=> Hypotaurine. Cysteamine + Oxygen <=> Hypotaurine (R02467, EC 1.13.11.19). Catalysed by cysteamine dioxygenase: Ado (103737475).
* Deoxycytidine <=> Deoxyuridine. Deoxycytidine + H2O <=> Deoxyuridine + Ammonia (R02485, EC 3.5.4.5). Catalysed by cytidine deaminase: Cda; cytidine deaminase: Cdadc1.
* Deoxyuridine <=> dUMP. ATP + Deoxyuridine <=> ADP + dUMP (R02099, EC 2.7.1.21). Catalysed by thymidine kinase: Tk1, Tk2.
* Deoxyuridine <=> dUMP. dUMP + H2O <=> Deoxyuridine + Orthophosphate (R02102, EC 3.1.3.5, 3.1.3.89). Catalysed by 5'-nucleotidase: 103724587, Nt5c1b, Nt5c, Nt5c1a, Nt5dc4, Nt5m, Nt5c2; 5'-deoxynucleotidase: Hddc2; 5'-nucleotidase: Nt5e.
* Deoxyuridine <=> Uracil. Deoxyuridine + Orthophosphate <=> Uracil + 2-Deoxy-D-ribose 1-phosphate (R02484, EC 2.4.2.3, 2.4.2.4, 2.4.2.1). Catalysed by uridine phosphorylase: Upp1, Upp2; thymidine phosphorylase: Tymp; purine-nucleoside phosphorylase: Pnp.
* (R)-Lactaldehyde <=> Methylglyoxal. (R)-Lactaldehyde + NAD+ <=> Methylglyoxal + NADH + H+ (R02527, EC 1.1.1.79). Catalysed by glyoxylate/hydroxypyruvate reductase: Grhpr.
* (R)-S-Lactoylglutathione <=> Methylglyoxal. (R)-S-Lactoylglutathione <=> Glutathione + Methylglyoxal (R02530, EC 4.4.1.5). Catalysed by lactoylglutathione lyase: Glo1 (103739635).
* Prostaglandin F2alpha <=> Prostaglandin E2. Prostaglandin F2alpha + NADP+ <=> Prostaglandin E2 + NADPH + H+ (R02581, EC 1.1.1.184, 1.1.1.189). Catalysed by carbonyl reductase 1: Cbr1; carbonyl reductase 2: 103730087; carbonyl reductase 3: Cbr3 (103736427).
* Prostaglandin E2 <=> Prostaglandin H2. Prostaglandin H2 <=> Prostaglandin E2 (R02265, EC 5.3.99.3). Catalysed by microsomal prostaglandin-E synthase 2: Ptges2 (103727487); microsomal prostaglandin-E synthase 1: Ptges (103727860); cytosolic prostaglandin-E synthase: Ptges3 (103730212).
* N-Trimethyl-2-aminoethylphosphonate <=> CMP-N-trimethyl-2-aminoethylphosphonate. CTP + N-Trimethyl-2-aminoethylphosphonate <=> Diphosphate + CMP-N-trimethyl-2-aminoethylphosphonate (R02590, EC 2.7.7.15). Catalysed by choline-phosphate cytidylyltransferase: Pcyt1b, Pcyt1a.
* CMP-N-trimethyl-2-aminoethylphosphonate <=> Diacylglyceryl-N-trimethyl-2-aminoethylphosphonate. CMP-N-trimethyl-2-aminoethylphosphonate + 1,2-Diacyl-sn-glycerol <=> CMP + Diacylglyceryl-N-trimethyl-2-aminoethylphosphonate (R04922, EC 2.7.8.2). Catalysed by diacylglycerol cholinephosphotransferase: Chpt1; choline/ethanolamine phosphotransferase: Cept1.
* beta-D-Fructose 2,6-bisphosphate <=> beta-D-Fructose 6-phosphate. beta-D-Fructose 2,6-bisphosphate + H2O <=> beta-D-Fructose 6-phosphate + Orthophosphate (R02731, EC 3.1.3.46). Catalysed by 6-phosphofructo-2-kinase / fructose-2,6-biphosphatase 3: Pfkfb3 (103727299); fructose-2,6-bisphosphatase: Tigar (103727546).
* beta-D-Fructose 6-phosphate <=> alpha-D-Glucose 6-phosphate. alpha-D-Glucose 6-phosphate <=> beta-D-Fructose 6-phosphate (R02740, EC 5.3.1.9). Catalysed by glucose-6-phosphate isomerase: Gpi.
* 2-Deoxy-D-ribose 1-phosphate <=> 2-Deoxy-D-ribose 5-phosphate (R02749, EC 5.4.2.7). Catalysed by phosphoglucomutase / phosphopentomutase: Pgm2.
* 2-Deoxy-D-ribose 5-phosphate <=> D-Glyceraldehyde 3-phosphate. 2-Deoxy-D-ribose 5-phosphate <=> D-Glyceraldehyde 3-phosphate + Acetaldehyde (R01066, EC 4.1.2.4). Catalysed by deoxyribose-phosphate aldolase: Dera (103752306).
* 3-Oxoacyl-[acyl-carrier protein] <=> (3R)-3-Hydroxyacyl-[acyl-carrier protein]. (3R)-3-Hydroxyacyl-[acyl-carrier protein] + NADP+ <=> 3-Oxoacyl-[acyl-carrier protein] + NADPH + H+ (R02767, EC 1.1.1.-). Catalysed by carbonyl reductase 4 / 3-oxoacyl-[acyl-carrier protein] reductase beta subunit: Cbr4.
* P1,P4-Bis(5'-xanthosyl) tetraphosphate <=> XTP. P1,P4-Bis(5'-xanthosyl) tetraphosphate + H2O <=> XTP + Xanthosine 5'-phosphate (R02805, EC 3.6.1.17). Catalysed by bis(5'-nucleosidyl)-tetraphosphatase: Nudt2.
* XTP <=> Xanthosine 5'-phosphate. XTP + H2O <=> Xanthosine 5'-phosphate + Diphosphate (R02720, EC 3.6.1.66). Catalysed by XTP/dITP diphosphohydrolase: Itpa.
* 21-Deoxycortisol <=> Cortisol. 21-Deoxycortisol + [Reduced NADPH---hemoprotein reductase] + Oxygen <=> Cortisol + [Oxidized NADPH---hemoprotein reductase] + H2O (R02838, EC 1.14.14.16). Catalysed by steroid 21-monooxygenase: 103724459.
* 5-Hydroxyindoleacetaldehyde <=> Serotonin. Serotonin + H2O + Oxygen <=> 5-Hydroxyindoleacetaldehyde + Ammonia + Hydrogen peroxide (R02908, EC 1.4.3.4). Catalysed by monoamine oxidase: Maob, Maoa.
* Pantetheine <=> Pantetheine 4'-phosphate. ATP + Pantetheine <=> ADP + Pantetheine 4'-phosphate (R02971, EC 2.7.1.33). Catalysed by type II pantothenate kinase: Pank3, Pank2, Pank1.
* Pantetheine <=> Pantothenate. Pantetheine + H2O <=> Pantothenate + Cysteamine (R02973, EC 3.5.1.92). Catalysed by pantetheine hydrolase: Vnn2 (103724951), Vnn1 (103724954).
* Leukotriene B4 <=> Leukotriene A4. Leukotriene A4 + H2O <=> Leukotriene B4 (R03057, EC 3.3.2.6). Catalysed by leukotriene-A4 hydrolase: Lta4h (103733260).
* Leukotriene A4 <=> 5(S)-HPETE. 5(S)-HPETE <=> Leukotriene A4 + H2O (R03058, EC 1.13.11.34). Catalysed by arachidonate 5-lipoxygenase: Alox5 (103737907).
* 5(S)-HPETE <=> Arachidonate. Arachidonate + Oxygen <=> 5(S)-HPETE (R01595, EC 1.13.11.34). Catalysed by arachidonate 5-lipoxygenase: Alox5.
* 5(S)-HPETE <=> 5(S)-HETE. 2 Glutathione + 5(S)-HPETE <=> Glutathione disulfide + 5(S)-HETE + H2O (R07034, EC 1.11.1.12). Catalysed by phospholipid-hydroperoxide glutathione peroxidase: Gpx4.
* Leukotriene C4 <=> Leukotriene A4. Leukotriene A4 + Glutathione <=> Leukotriene C4 (R03059, EC 4.4.1.20). Catalysed by leukotriene-C4 synthase: Ltc4s (103749375).
* 3-Mercaptolactate <=> Mercaptopyruvate. 3-Mercaptolactate + NAD+ <=> Mercaptopyruvate + NADH + H+ (R03104, EC 1.1.1.27). Catalysed by L-lactate dehydrogenase: Ldha, 103732974, 103739303, Ldhb.
* N-Formyl-L-aspartate <=> L-Aspartate. N-Formyl-L-aspartate + H2O <=> Formate + L-Aspartate (R00526, EC 3.5.1.15). Catalysed by aspartoacylase: Aspa.
* 4-Trimethylammoniobutanal <=> 4-Trimethylammoniobutanoate. 4-Trimethylammoniobutanal + NAD+ + H2O <=> 4-Trimethylammoniobutanoate + NADH + H+ (R03283, EC 1.2.1.3, 1.2.1.47). Catalysed by aldehyde dehydrogenase (NAD+): Aldh3a2, Aldh16a1, Aldh2, Aldh1b1; aldehyde dehydrogenase family 9 member A1: Aldh9a1; aldehyde dehydrogenase family 7 member A1: Aldh7a1.
* 4-Trimethylammoniobutanoate <=> Carnitine. 4-Trimethylammoniobutanoate + 2-Oxoglutarate + Oxygen <=> Carnitine + Succinate + CO2 (R02397, EC 1.14.11.1). Catalysed by gamma-butyrobetaine dioxygenase: Bbox1 (103741027).
* D-myo-Inositol 1,3-bisphosphate <=> Inositol 1-phosphate. D-myo-Inositol 1,3-bisphosphate + H2O <=> Inositol 1-phosphate + Orthophosphate (R03330, EC 3.1.3.64). Catalysed by myotubularin: Mtm1.
* Protein lysine <=> Procollagen 5-hydroxy-L-lysine. Protein lysine + 2-Oxoglutarate + Oxygen <=> Procollagen 5-hydroxy-L-lysine + Succinate + CO2 (R03376, EC 1.14.11.4). Catalysed by procollagen-lysine,2-oxoglutarate 5-dioxygenase 1: Plod1 (103747474); procollagen-lysine,2-oxoglutarate 5-dioxygenase 2: Plod2 (103740758); lysyl hydroxylase/galactosyltransferase/glucosyltransferase: Plod3 (103733492).
* Procollagen 5-hydroxy-L-lysine <=> 5-(D-Galactosyloxy)-L-lysine-procollagen. UDP-alpha-D-galactose + Procollagen 5-hydroxy-L-lysine <=> UDP + 5-(D-Galactosyloxy)-L-lysine-procollagen (R03380, EC 2.4.1.50). Catalysed by collagen beta-1,O-galactosyltransferase: Colgalt2 (103726669), Colgalt1 (103726894); lysyl hydroxylase/galactosyltransferase/glucosyltransferase: Plod3.
* L-Hydroxylysine <=> 5-Phosphooxy-L-lysine. GTP + L-Hydroxylysine <=> GDP + 5-Phosphooxy-L-lysine (R03378, EC 2.7.1.81). Catalysed by hydroxylysine kinase: Hykk (103726029).
* 5-Phosphooxy-L-lysine <=> L-2-Aminoadipate 6-semialdehyde. 5-Phosphooxy-L-lysine + H2O <=> L-2-Aminoadipate 6-semialdehyde + Ammonia + Orthophosphate (R10270, EC 4.2.3.134). Catalysed by 5-phosphonooxy-L-lysine phospho-lyase: Phykpl (103734701).
* 1-(1-Alkenyl)-sn-glycero-3-phosphoethanolamine <=> sn-Glycero-3-phosphoethanolamine. 1-(1-Alkenyl)-sn-glycero-3-phosphoethanolamine + H2O <=> Aldehyde + sn-Glycero-3-phosphoethanolamine (R03415, EC 3.3.2.2). Catalysed by alkenylglycerophosphocholine hydrolase: Tmem86a (103732969), Tmem86b (103744859).
* N6,N6,N6-Trimethyl-L-lysine <=> (3S)-3-Hydroxy-N6,N6,N6-trimethyl-L-lysine. N6,N6,N6-Trimethyl-L-lysine + 2-Oxoglutarate + Oxygen <=> (3S)-3-Hydroxy-N6,N6,N6-trimethyl-L-lysine + Succinate + CO2 (R03451, EC 1.14.11.8). Catalysed by trimethyllysine dioxygenase: Tmlhe (103741300).
* 1D-myo-Inositol 3,4,5,6-tetrakisphosphate <=> 1D-myo-Inositol 1,3,4,5,6-pentakisphosphate. ATP + 1D-myo-Inositol 3,4,5,6-tetrakisphosphate <=> ADP + 1D-myo-Inositol 1,3,4,5,6-pentakisphosphate (R03479, EC 2.7.1.134). Catalysed by inositol-1,3,4-trisphosphate 5/6-kinase / inositol-tetrakisphosphate 1-kinase: Itpk1.
* Phylloquinone <=> Vitamin K1 epoxide. Phylloquinone + Oxidized dithiothreitol + H2O <=> Vitamin K1 epoxide + Dithiothreitol (R03511, EC 1.17.4.4). Catalysed by vitamin-K-epoxide reductase (warfarin-sensitive): Vkorc1 (103726327), Vkorc1l1 (103738949).
* Vitamin K1 epoxide <=> Phylloquinol. Gla protein + Vitamin K1 epoxide + H2O <=> Gla protein precursor + Phylloquinol + CO2 + Oxygen (R05144, EC 4.1.1.90). Catalysed by vitamin K-dependent gamma-carboxylase: Ggcx (103739792).
* 2-Hydroxyglutarate <=> 2-Oxoglutarate. 2-Hydroxyglutarate + FAD <=> 2-Oxoglutarate + FADH2 (R03534, EC 1.1.99.2). Catalysed by 2-hydroxyglutarate dehydrogenase: L2hgdh (103731511).
* Carbamate <=> Carbamoyl phosphate. ATP + Carbamate <=> ADP + Carbamoyl phosphate (R01395, EC 6.3.5.5). Catalysed by carbamoyl-phosphate synthase / aspartate carbamoyltransferase / dihydroorotase: Cad.
* L-Selenocysteine <=> L-Alanine + Hydrogen selenide. L-Selenocysteine + Reduced acceptor <=> Hydrogen selenide + L-Alanine + Acceptor (R03599, EC 4.4.1.16). Catalysed by selenocysteine lyase: Scly (103733606).
* Hydrogen selenide <=> Selenophosphoric acid. ATP + Hydrogen selenide + H2O <=> AMP + Selenophosphoric acid + Orthophosphate (R03595, EC 2.7.9.3). Catalysed by selenide, water dikinase: Sephs2 (103726354), Sephs1 (103749077).
* Selenophosphoric acid <=> L-Selenocysteinyl-tRNA(Sec). O-Phosphoseryl-tRNA(Sec) + Selenophosphoric acid + H2O <=> L-Selenocysteinyl-tRNA(Sec) + 2 Orthophosphate (R08224, EC 2.9.1.2). Catalysed by O-phospho-L-seryl-tRNASec:L-selenocysteinyl-tRNA synthase: Sepsecs (103737508).
* (9Z,11E)-(13S)-13-Hydroperoxyoctadeca-9,11-dienoic acid <=> Linoleate. Linoleate + Oxygen <=> (9Z,11E)-(13S)-13-Hydroperoxyoctadeca-9,11-dienoic acid (R03626, EC 1.13.11.33). Catalysed by arachidonate 15-lipoxygenase: Alox15 (103752179).
